Ubiquinone and other terpenoid-quinone biosynthesis in Escherichia coli 5 0959
Subsystem of AGORA2 Escherichia coli 5 0959, a genome-scale metabolic model of Escherichia coli 5 0959, version 2.01. It holds 28 reactions and 17 genes.

reaction | equation | compartment | EC | gene rule | PMID
oxidoreductase | 2-Octaprenyl-3-methyl-6-methoxy-1,4-benzoquinone + NADPH + O2 -> H2O + NADP+ + 2-Octaprenyl-3-methyl-5-hydroxy-6-methoxy-1,4-benzoquinone | cytosol | 1.14.13.- | 869684.5.2688_16.peg | -
3-demethylubiquinone-9 3-o-methyltransferase | S-Adenosyl-L-methionine + 2-Octaprenyl-3-methyl-5-hydroxy-6-methoxy-1,4-benzoquinone <-> S-Adenosyl-L-homocysteine + Ubiquinone-8 | cytosol | 2.1.1.64 | 869684.5.3995_11.peg or 869684.5.3995_11.peg | -
S-adenosylmethione,2-demthylmenaquinone methyltransferase (menaquinone 7) | S-Adenosyl-L-homocysteine + Menaquinol 7 + NADP+ -> 2-Demethylmenaquinone 7 + S-Adenosyl-L-methionine + NADPH | cytosol | - | - | -
1,4-dihydroxy-2-naphthoate polyprenyltransferase | 2-Demethylmenaquinone 7 + CO2 + NADH + Diphosphate -> 1,4-Dihydroxy-2-naphthoate + all-trans-Heptaprenyl diphosphate + NAD+ | cytosol | 2.5.1.74 | - | -
1,4-dihydroxy-2-naphthoate octaprenyltransferase | 1,4-Dihydroxy-2-naphthoate + all-trans-Octaprenyl diphosphate -> 2-Demethylmenaquinone 8 + CO2 + H+ + Diphosphate | cytosol | - | 869684.5.542.peg | -
S-adenosylmethione:2-demthylmenaquinone methyltransferase (menaquinone 8) | 2-Demethylmenaquinone 8 + S-Adenosyl-L-methionine <-> S-Adenosyl-L-homocysteine + H+ + Menaquinone 8 | cytosol | - | 869684.5.640.peg | -
1,4-dihydroxy-2-naphthoate octaprenyltransferase | 1,4-Dihydroxy-2-naphthoate + H+ + all-trans-Octaprenyl diphosphate -> 2-Demethylmenaquinol 8 + CO2 + Diphosphate | cytosol | 2.5.1.74 | - | -
S-adenosylmethione:2-demthylmenaquinole methyltransferase (menaquinone 8) | 2-Demethylmenaquinol 8 + S-Adenosyl-L-methionine -> S-Adenosyl-L-homocysteine + H+ + Menaquinol 8 | cytosol | 2.1.1.163 | - | -
3-Dimethylubiquinonol 3-methyltransferase | 2-Octaprenyl-3-methyl-5-hydroxy-6-methoxy-1,4-benzoquinol + S-Adenosyl-L-methionine -> S-Adenosyl-L-homocysteine + H+ + Ubiquinol-8 | cytosol | 2.1.1.64 | - | -
2-octaprenyl-6-hydroxyphenol methylase | 2-Octaprenyl-6-hydroxyphenol + S-Adenosyl-L-methionine -> 2-Octaprenyl-6-methoxyphenol + S-Adenosyl-L-homocysteine + H+ | cytosol | 2.1.1.222, 2.1.1.64 | 869684.5.3995_11.peg or 869684.5.3995_11.peg | -
2-octaprenyl-6-methoxyphenol hydroxylase | 2-Octaprenyl-6-methoxyphenol + O2 -> 2-Octaprenyl-6-methoxy-1,4-benzoquinone + H2O | cytosol | 1.14.13.- | 869684.5.1686.peg | -
2-octaprenyl-6-methoxyphenol hydroxylase (anaerobic) | 2-Octaprenyl-6-methoxyphenol + 2 ATP + 3 H2O + NAD+ -> 2-Octaprenyl-6-methoxy-1,4-benzoquinol + 2 ADP + 3 H+ + NADH + 2 phosphate | cytosol | 1.14.13.- | - | -
2-Octaprenyl-6-methoxy-benzoquinol methylase | 2-Octaprenyl-6-methoxy-1,4-benzoquinol + S-Adenosyl-L-methionine -> 2-Octaprenyl-3-methyl-6-methoxy- 1,4-benzoquinol + S-Adenosyl-L-homocysteine + H+ | cytosol | 2.1.1.201 | - | -
2-Octaprenyl-3-methyl-6-methoxy-1,4-benzoquinol hydroxylase (anaerobic) | 2-Octaprenyl-3-methyl-6-methoxy- 1,4-benzoquinol + 2 ATP + 3 H2O + NAD+ -> 2-Octaprenyl-3-methyl-5-hydroxy-6-methoxy-1,4-benzoquinol + 2 ADP + 3 H+ + NADH + 2 phosphate | cytosol | 1.14.13.- | - | -
Chorismate pyruvate lyase | chorismate -> 4-hydroxybenzoate + Pyruvate | cytosol | 4.1.3.40 | 869684.5.428_1.peg | -
Hydroxybenzoate octaprenyltransferase | 4-hydroxybenzoate + all-trans-Octaprenyl diphosphate -> 3-Octaprenyl-4-hydroxybenzoate + Diphosphate | cytosol | 2.5.1.39 | 869684.5.427_4.peg | -
Octaprenyl-hydroxybenzoate decarboxylase | 3-Octaprenyl-4-hydroxybenzoate + H+ -> 2-Octaprenylphenol + CO2 | cytosol | 4.1.1.- | 869684.5.632_6.peg | -
R04987 | 2-Octaprenylphenol + H+ + NADPH + O2 -> 2-Octaprenyl-6-hydroxyphenol + H2O + NADP+ | cytosol | 1.14.13.- | 869684.5.1687.peg | -
2-Octaprenylphenol hydroxylase (anaerobic) | 2-Octaprenylphenol + 2 ATP + 3 H2O + NAD+ -> 2-Octaprenyl-6-hydroxyphenol + 2 ADP + 3 H+ + NADH + 2 phosphate | cytosol | - | - | -
2 succinyl 6 hydroxy 2 4 cyclohexadiene 1 carboxylate synthase | 2-Oxoglutarate + H+ + Isochorismate <-> 2-Succinyl-6-hydroxy-2,4-cyclohexadiene-1-carboxylate + CO2 + Pyruvate | cytosol | 4.2.99.20, 2.2.1.9 | - | -
O-succinylbenzoate-CoA synthase | 2-Succinyl-6-hydroxy-2,4-cyclohexadiene-1-carboxylate -> H2O + o-Succinylbenzoate | cytosol | 4.2.1.- | 869684.5.3965.peg | -
o-succinylbenzoate-CoA ligase | ATP + CoA + o-Succinylbenzoate -> AMP + Diphosphate + O-Succinylbenzoyl-CoA | cytosol | 6.2.1.26 | 869684.5.3966.peg | -
1,4-dihydroxy-2-naphthoyl-CoA synthase | H+ + O-Succinylbenzoyl-CoA -> 1,4-Dihydroxy-2-naphthoyl-CoA + H2O | cytosol | - | EC50959_RS06930 | -
1,4-dihydroxy-2-naphthoyl-CoA hydrolase | 1,4-Dihydroxy-2-naphthoyl-CoA + H2O -> CoA + 1,4-Dihydroxy-2-naphthoate + H+ | cytosol | - | 869684.5.4634.peg | -
naphthoate synthase | O-Succinylbenzoyl-CoA -> CoA + 1,4-Dihydroxy-2-naphthoate | cytosol | 4.1.3.36 | 869684.5.3964.peg | -
isochorismate synthase | chorismate <-> Isochorismate | cytosol | 5.4.99.6 | 869684.5.3961.peg | -
2-succinyl-5-enolpyruvyl-6-hydroxy-3-cyclohexene-1-carboxylic-acid synthase | 2-Oxoglutarate + H+ + Isochorismate -> 2-Succinyl-5-enolpyruvyl-6-hydroxy-3-cyclohexene-1-carboxylate + CO2 | cytosol | 2.2.1.9 | 869684.5.3962.peg | -
2-succinyl-6-hydroxy-2,4-cyclohexadiene-1-carboxylate synthase | 2-Succinyl-5-enolpyruvyl-6-hydroxy-3-cyclohexene-1-carboxylate -> 2-Succinyl-6-hydroxy-2,4-cyclohexadiene-1-carboxylate + Pyruvate | cytosol | 4.2.99.20 | 869684.5.3963.peg | -